Path2Models BMID000000140654: Pyrimidine metabolism
Organism: Methylobacterium extorquens (strain DSM 5838 / DM4)
65 reactions and 72 genes.
The model assigns no subsystems; reactions are grouped by the KEGG pathway of their KEGG reaction, so a group may be only a fragment of its pathway. Arrows are two-way because the pipeline did not curate directions.

- UDP + ADP <=> ATP + UMP(2-) in the intracellular. ATP:UMP phosphotransferase (EC 2.7.4.14, 2.7.4.22, 2.7.4.25, 2.7.4.4), encoded by pyrH or cmk or MetaCyc_GJA1_2774_MONOMER or MetaCyc_GJA1_2833_MONOMER.
- uracil + 5-phosphoribosyl diphosphate <=> diphosphate(3-) + UMP(2-) in the intracellular. UMP:diphosphate phospho-alpha-D-ribosyltransferase (EC 2.4.2.9), encoded by upp or MetaCyc_GJA1_2161_MONOMER.
- orotate + 5-phosphoribosyl diphosphate <=> diphosphate(3-) + orotidine 5'-phosphate(3-) in the intracellular. Orotidine-5'-phosphate:diphosphate phospho-alpha-D-ribosyl-transferase (EC 2.4.2.10), encoded by pyrE or MetaCyc_GJA1_3904_MONOMER.
- H(+) + orotidine 5'-phosphate(3-) <=> CO(2) + UMP(2-) in the intracellular. orotidine-5'-phosphate carboxy-lyase (UMP-forming) (EC 4.1.1.23), encoded by pyrF or MetaCyc_GJA1_2131_MONOMER.
- H2O + UMP(2-) <=> uridine + phosphate in the intracellular. Uridine 5'-monophosphate phosphohydrolase (EC 3.1.3.1, 3.1.3.2, 3.1.3.25, 3.1.3.31, 3.1.3.5, 3.1.4.16), encoded by surE.
- H(+) + H2O + cytidine <=> NH4(+) + uridine in the intracellular. Cytidine aminohydrolase (EC 3.5.4.5), encoded by cdd or MetaCyc_GJA1_3661_MONOMER.
- H(+) + H2O + CTP(3-) <=> UTP (3-) + NH4(+) in the intracellular. CTP aminohydrolase (EC 3.5.4.13), encoded by METD_RS01940.
- 2 H(+) + CTP(3-) + ADP + phosphate <=> UTP (3-) + NH4(+) + ATP in the intracellular. UTP:ammonia ligase (ADP-forming) (EC 6.3.4.2), encoded by pyrG.
- H(+) + H2O + cytosine <=> NH4(+) + uracil in the intracellular. Cytosine aminohydrolase (EC 3.5.4.1), encoded by METD_RS10600.
- H(+) + H2O + dCTP(3-) <=> NH4(+) + dUTP(3-) in the intracellular. dCTP aminohydrolase (EC 3.5.4.13, 3.5.4.14), encoded by METD_RS01940 or MetaCyc_GJA1_421_MONOMER.
- H2O + dUTP(3-) <=> H(+) + diphosphate(3-) + dUMP in the intracellular. dUTP nucleotidohydrolase (EC 3.6.1.19, 3.6.1.23), encoded by dut or rdgB or MetaCyc_GJA1_2135_MONOMER.
- dUDP + ADP <=> dUMP + ATP in the intracellular. ATP:dUMP phosphotransferase (EC 2.7.4.14, 2.7.4.22, 2.7.4.25, 2.7.4.4, 2.7.4.9, 2.7.4.-), encoded by tmk.
- (6R)-5,10-methylenetetrahydrofolate + dUMP <=> dTMP + dihydrofolate(2-) in the intracellular. 5,10-Methylenetetrahydrofolate:dUMP C-methyltransferase (EC 2.1.1.45), encoded by METD_RS15340 or MetaCyc_GJA1_3349_MONOMER.
- dTDP + ADP <=> dTMP + ATP in the intracellular. ATP:dTMP phosphotransferase (EC 2.7.4.12, 2.7.4.9), encoded by tmk or MetaCyc_GJA1_5104_MONOMER.
- H2O + dTMP <=> thymidine + phosphate in the intracellular. Thymidylate 5'-phosphohydrolase (EC 3.1.3.35, 3.1.3.5), encoded by surE.
- thymidine + phosphate <=> thymine + 2-deoxy-alpha-D-ribose 1-phosphate(2-) in the intracellular. thymidine:phosphate deoxy-alpha-D-ribosyltransferase (EC 2.4.2.2, 2.4.2.4), encoded by deoA or MetaCyc_GJA1_3658_MONOMER.
- 2'-deoxyuridine + phosphate <=> uracil + 2-deoxy-alpha-D-ribose 1-phosphate(2-) in the intracellular. deoxyuridine:orthophosphate 2-deoxy-D-ribosyltransferase (EC 2.4.2.1, 2.4.2.2, 2.4.2.23, 2.4.2.4), encoded by METD_RS16870 or deoA.
- H(+) + (Z)-3-ureidoacrylate peracid + flavin mononucleotide <=> uracil + FMNH2 + dioxygen in the intracellular. uracil,FMNH2:oxygen oxidoreductase (uracil hydroxylating, ring-opening) (EC 1.14.99.46), encoded by rutF or rutA or METD_RS17155.
- H2O + pseudouridine 5'-phosphate(2-) <=> uracil + D-ribose 5-phosphate in the intracellular. uracil hydro-lyase (adding D-ribose 5-phosphate;pseudouridine-5'-phosphate-forming) (EC 3.2.-.-, 4.2.1.70), encoded by MetaCyc_GJA1_145_MONOMER or MetaCyc_GJA1_1116_MONOMER or MetaCyc_GJA1_2989_MONOMER.
- uridine + phosphate <=> uracil + alpha-D-ribose 1-phosphate(2-) in the intracellular. Uridine:phosphate alpha-D-ribosyltransferase (EC 2.4.2.2, 2.4.2.3), no gene assigned.
- H(+) + H2O + 5-methylcytosine <=> NH4(+) + thymine in the intracellular. 5-Methylcytosine aminohydrolase (EC 3.5.4.1), encoded by METD_RS10600.
- H(+) + H2O + 2'-deoxycytidine <=> NH4(+) + 2'-deoxyuridine in the intracellular. Deoxycytidine aminohydrolase (EC 3.5.4.14, 3.5.4.5), encoded by cdd.
- H(+) + H2O + (Z)-3-aminoacrylate <=> NH4(+) + 3-oxopropanoate in the intracellular. R09983 (EC 3.5.1.-), encoded by rutD.
- H(+) + dTMP + ADP <=> ATP + thymidine in the intracellular. ATP:thymidine 5'-phosphotransferase (EC 2.7.1.21), no gene assigned.
- diphosphate(3-) + A 3'-phosphopolynucleotide <=> UTP (3-) + A 3'-phosphopolynucleotide in the intracellular. UTP:RNA uridylyltransferase (EC 2.7.7.48, 2.7.7.52, 2.7.7.6), encoded by METD_RS13090 or rpoZ or rpoB or rpoC.
- UDP + A 3'-phosphopolynucleotide <=> A 3'-phosphopolynucleotide + phosphate in the intracellular. polyribonucleotide:phosphate uridylyltransferase (EC 2.7.7.8), encoded by pnp.
- A 3'-phosphopolynucleotide + CTP(3-) <=> diphosphate(3-) + A 3'-phosphopolynucleotide in the intracellular. CTP:RNA cytidylyltransferase (DNA-directed) (EC 2.7.7.48, 2.7.7.6), encoded by METD_RS13090 or rpoZ or rpoB or rpoC.
- CDP + A 3'-phosphopolynucleotide <=> A 3'-phosphopolynucleotide + phosphate in the intracellular. polyribonucleotide:phosphate cytidylyltransferase (EC 2.7.7.8), encoded by pnp.
- diphosphate(3-) + DNA <=> dCTP(3-) + DNA in the intracellular. Deoxycytidine triphosphate:DNA deoxynucleotidyltransferase (DNA-directed) (EC 2.7.7.7), encoded by dnaN or METD_RS00955 or dnaE or dnaQ or holA or METD_RS11290 or polA or METD_RS23695 or METD_RS26145.
- H(+) + ATP + dCDP <=> dCTP(3-) + ADP in the intracellular. ATP:dCDP phosphotransferase (EC 2.7.4.6), encoded by ndk or MetaCyc_GJA1_2713_MONOMER.
- diphosphate(3-) + DNA <=> dTTP(3-) + DNA in the intracellular. deoxythymidine triphosphate:DNA deoxynucleotidyltransferase (DNA-directed) (EC 2.7.7.7), encoded by dnaN or METD_RS00955 or dnaE or dnaQ or holA or METD_RS11290 or polA or METD_RS23695 or METD_RS26145.
- H(+) + dTDP + ATP <=> dTTP(3-) + ADP in the intracellular. ATP:dTDP phosphotransferase (EC 2.7.4.6), encoded by ndk or MetaCyc_GJA1_2713_MONOMER.
- H(+) + diphosphate(3-) + UMP(2-) <=> UTP (3-) + H2O in the intracellular. Uridine triphosphate pyrophosphohydrolase (EC 3.1.3.31, 3.1.4.1, 3.6.1.19, 3.6.1.23, 3.6.1.8, 3.6.1.9), encoded by mazG or rdgB.
- H(+) + UDP + ATP <=> UTP (3-) + ADP in the intracellular. ATP:UDP phosphotransferase (EC 2.7.4.6), encoded by ndk.
- 2 H(+) + CTP(3-) + ADP + L-glutamate + phosphate <=> UTP (3-) + H2O + ATP + L-glutamine zwitterion in the intracellular. UTP:L-glutamine amido-ligase (ADP-forming) (EC 6.3.4.2), encoded by pyrG or MetaCyc_GJA1_5620_MONOMER.
- H2O + 2 ATP + L-glutamine zwitterion + bicarbonate <=> 2 H(+) + carbamoyl phosphate(2-) + 2 ADP + L-glutamate + phosphate in the intracellular. hydrogen-carbonate:L-glutamine amido-ligase (ADP-forming, carbamate-phosphorylating) (EC 6.3.5.5), encoded by carA or carB or MetaCyc_GJA1_578_MONOMER or MetaCyc_GJA1_1524_MONOMER.
- H(+) + N-carbamoyl-L-aspartate(2-) + phosphate <=> carbamoyl phosphate(2-) + L-aspartate(1-) in the intracellular. carbamoyl-phosphate:L-aspartate carbamoyltransferase (EC 2.1.3.2), encoded by METD_RS18635 or MetaCyc_GJA1_4025_MONOMER.
- H(+) + H(+) + UDP + phosphate <=> UTP (3-) + H2O in the intracellular. UTP phosphohydrolase (EC 3.1.3.31, 3.1.3.8, 3.6.1.15, 3.6.1.28, 3.6.1.3, 3.6.1.39, 3.6.1.5, 3.6.1.6, 3.6.1.9, 3.6.3.44, 3.6.4.1, 3.6.4.12, 3.6.4.13, 3.6.4.2, 3.6.4.8, 3.6.4.9), no gene assigned.
- H2O + CTP(3-) <=> H(+) + diphosphate(3-) + CMP in the intracellular. CTP diphosphohydrolase (diphosphate-forming) (EC 3.6.1.-, 3.6.1.19, 3.6.1.8), encoded by mazG.
- H(+) + ATP + dUDP <=> dUTP(3-) + ADP in the intracellular. ATP:dUDP phosphotransferase (EC 2.7.4.6), encoded by ndk or MetaCyc_GJA1_2713_MONOMER.
- H(+) + uridine + GTP <=> H(+) + GDP(2-) + UMP(2-) in the intracellular. GTP:uridine 5'-phosphotransferase (EC 2.7.1.48), no gene assigned.
- H(+) + cytidine + GTP <=> H(+) + GDP(2-) + CMP in the intracellular. GTP:cytidine 5'-phosphotransferase (EC 2.7.1.-, 2.7.1.48), no gene assigned.
- H2O + UDP-D-glucose(2-) <=> 2 H(+) + UMP(2-) + alpha-D-glucose 1-phosphate(2-) in the intracellular. UDP-glucose glucophosphohydrolase (EC 3.6.1.45, 3.6.1.8, 3.6.1.9), encoded by mazG.
- UDP + H2O <=> H(+) + UMP(2-) + phosphate in the intracellular. UDP phosphohydrolase (EC 3.1.3.31, 3.6.1.15, 3.6.1.22, 3.6.1.42, 3.6.1.5, 3.6.1.6, 3.6.1.9, 3.6.4.9), no gene assigned.
- H(+) + ADP + UMP(2-) <=> uridine + ATP in the intracellular. ATP:uridine 5'-phosphotransferase (EC 2.7.1.48), no gene assigned.
- orotate + succinate(2-) <=> (S)-dihydroorotate + fumarate(2-) in the intracellular. (S)-dihydroorotate:fumarate oxidoreductase (EC 1.3.98.1), encoded by METD_RS12735.
- H2O + (S)-dihydroorotate <=> H(+) + N-carbamoyl-L-aspartate(2-) in the intracellular. (S)-dihydroorotate amidohydrolase (EC 3.5.2.3), encoded by METD_RS18640 or METD_RS24270 or MetaCyc_GJA1_4026_MONOMER.
- orotate + a quinol <=> a quinone + (S)-dihydroorotate in the intracellular. (S)-dihydroorotate:quinone oxidoreductase (EC 1.3.5.2), encoded by METD_RS12735.
- H(+) + NADH(2-) + orotate <=> (S)-dihydroorotate + NAD(+) in the intracellular. (S)-dihydroorotate:NAD+ oxidoreductase (EC 1.3.1.14, 1.3.3.2, 1.3.99.11), encoded by METD_RS12735.
- H2O + CMP <=> cytidine + phosphate in the intracellular. Cytidine-5'-monophosphate phosphohydrolase (EC 3.1.3.1, 3.1.3.2, 3.1.3.5), encoded by surE.
- H(+) + CMP + ADP <=> ATP + cytidine in the intracellular. ATP:cytidine 5'-phosphotransferase (EC 2.7.1.-, 2.7.1.48, 2.7.1.76), no gene assigned.
- H2O + (Z)-3-ureidoacrylate peracid <=> H(+) + (Z)-3-aminoperacrylic acid + carbamate in the intracellular. (Z)-3-ureidoacrylate-peracid amidohydrolase (EC 3.5.1.-, 3.5.1.110), encoded by rutB.
- (Z)-3-aminoperacrylic acid <=> (Z)-3-aminoacrylate in the intracellular. R09982, encoded by rutC.
- H2O + (Z)-3-ureidoacrylate <=> H(+) + (Z)-3-aminoacrylate + carbamate in the intracellular. Ureidoacrylate amidohydrolase (EC 3.5.1.110), encoded by rutB.
- H(+) + pseudouridine 5'-phosphate(2-) + ADP <=> ATP + pseudouridine in the intracellular. ATP:pseudouridine 5'-phosphotransferase (EC 2.7.1.83), no gene assigned.
- thioredoxin + UDP <=> thioredoxin disulfide + H2O + dUDP in the intracellular. 2'-Deoxyuridine 5'-diphosphate:oxidized-thioredoxin 2'-oxidoreductase (EC 1.17.4.1), encoded by METD_RS06865 or MetaCyc_GJA1_1539_MONOMER.
- H(+) + thioredoxin disulfide + NADPH <=> thioredoxin + NADP(+) in the intracellular. NADPH:oxidized-thioredoxin oxidoreductase (EC 1.6.4.5, 1.8.1.9), encoded by trxB or METD_RS07605 or METD_RS24750 or MetaCyc_GJA1_1708_MONOMER or MetaCyc_GJA1_14_MONOMER or MetaCyc_GJA1_1528_MONOMER.
- thioredoxin + CDP <=> thioredoxin disulfide + H2O + dCDP in the intracellular. 2'-Deoxycytidine diphosphate:oxidized-thioredoxin 2'-oxidoreductase (EC 1.17.4.1), encoded by METD_RS06865.
- dCDP + ADP <=> dCMP(2-) + ATP in the intracellular. ATP:dCMP phosphotransferase (EC 2.7.4.14, 2.7.4.25, 2.7.4.-), encoded by cmk or MetaCyc_GJA1_2833_MONOMER.
- H2O + dCMP(2-) <=> 2'-deoxycytidine + phosphate in the intracellular. 2'-Deoxycytidine 5'-monophosphate phosphohydrolase (EC 3.1.3.-, 3.1.3.5), encoded by surE.
- H2O + dCDP <=> H(+) + dCMP(2-) + phosphate in the intracellular. dCDP nucleotidohydrolase (EC 3.6.1.12, 3.6.1.15, 3.6.1.19, 3.6.1.6, 3.6.1.9), encoded by cmk.
- H(+) + CDP + ATP <=> CTP(3-) + ADP in the intracellular. ATP:CDP phosphotransferase (EC 2.7.4.3, 2.7.4.6), encoded by ndk or MetaCyc_GJA1_2713_MONOMER.
- H2O + CTP(3-) <=> H(+) + CDP + phosphate in the intracellular. CTP phosphohydrolase (EC 3.1.3.2, 3.1.3.8, 3.1.4.16, 3.1.4.37, 3.6.1.15, 3.6.1.28, 3.6.1.3, 3.6.1.5, 3.6.1.6, 3.6.1.9, 3.6.3.44, 3.6.4.1, 3.6.4.12, 3.6.4.13, 3.6.4.2, 3.6.4.8, 3.6.4.9), no gene assigned.
- CDP + ADP <=> ATP + CMP in the intracellular. ATP:CMP phosphotransferase (EC 2.7.4.14, 2.7.4.25, 2.7.4.3), encoded by cmk or MetaCyc_GJA1_2833_MONOMER.
- H2O + CDP <=> H(+) + CMP + phosphate in the intracellular. CDP phosphohydrolase (EC 3.1.3.2, 3.1.3.31, 3.1.4.16, 3.1.4.37, 3.6.1.15, 3.6.1.5, 3.6.1.6, 3.6.1.9, 3.6.4.9), no gene assigned.